One subsystem of SRR9220528.asm1 (Gibbons-Lab/2021_microbiome_course_data), a genome-scale metabolic model of an organism or community that the file does not name: 3 reactions and 3 genes.
The model file names no subsystems; reactions are grouped by the subsystem or pathway that their identifiers have in BiGG, VMH, KEGG or MetaCyc, so a group may be only a fragment of its pathway.

reaction | equation | compartment | EC | gene rule | PMID
Nicotinate-mononucleotide adenylyltransferase | ATP + Deamino-NAD+ + L-Glutamine + H2O -> AMP + L-Glutamate + H+ + NAD+ + Diphosphate | cytosol | 6.3.5.1 | k141_11_147 | -
Purine nucleoside phosphorylase | Phosphate + N Ribosylnicotinamide <-> H+ + Nicotinamide + Alpha-D-Ribose 1-phosphate | cytosol | 2.4.2.1 | k141_54_132 or k141_54_133 | -
Nucleotide phosphatase | H+ + Nicotinate + Alpha-D-Ribose 1-phosphate -> Nicotinate D-ribonucleoside + Phosphate | cytosol | 2.4.2.1 | k141_54_133 | -

Subsystem: NAD Metabolism